AGORA2 Acinetobacter baumannii AB 2008 15 69: Pyrimidine synthesis
Organism: Acinetobacter baumannii AB 2008 15 69
9 reactions and 17 genes.

1. Carbamoyl-Phosphate Synthase (Glutamine-Hydrolysing) (CBPS), EC 6.3.5.5
   2 ATP + L-glutamine + Water + Bicarbonate → 2 ADP + Carbamoyl phosphate + L-glutamate + 2 proton + hydrogenphosphate  (cytosol)
   Genes: 1221258.3.885_4.peg or 1221258.3.886_1.peg
   Rhea 18636; KEGG R00575; MetaNetX MNXR96485

2. aspartate carbamoyltransferase (ASPCT), EC 2.1.3.2
   L-aspartate + Carbamoyl phosphate → N-Carbamoyl-L-aspartate + proton + hydrogenphosphate  (cytosol)
   Genes: 1221258.3.2992_5.peg
   Rhea 20016; KEGG R01397; MetaNetX MNXR96080

3. Dihydroorotase (DHORTS), EC 3.5.2.3
   (S)-dihydroorotate + Water ⇌ N-Carbamoyl-L-aspartate + proton  (cytosol)
   Genes: 1221258.3.2993_6.peg or 1221258.3.983_6.peg
   Rhea 24299; KEGG R01993; MetaNetX MNXR97428

4. CTP Synthase (Glutamine) (CTPS2), EC 6.3.4.2
   ATP + L-glutamine + Water + UTP → ADP + CTP + L-glutamate + 2 proton + hydrogenphosphate  (cytosol)
   Genes: 1221258.3.3429_19.peg
   Rhea 26429; KEGG R00573; MetaNetX MNXR96945

5. dihydoorotic acid dehydrogenase (quinone8) (DHORD2), EC 1.3.5.2
   (S)-dihydroorotate + Ubiquinone-8 → Orotate + Ubiquinol-8  (cytosol)
   Genes: 1221258.3.3611_7.peg
   MetaNetX MNXR68704

6. Orotidine-5-phosphate pyrophosphate phosphoribosyltransferase (OROTPT), EC 2.4.2.10
   Orotate + 5-Phospho-alpha-D-ribose 1-diphosphate → Orotidine 5-phosphate + Diphosphate  (cytosol)
   Genes: 1221258.3.2150_13.peg
   MetaNetX MNXR69599

7. Orotidine-5-Phosphate Decarboxylase (OMPDC), EC 4.1.1.23
   proton + Orotidine 5-phosphate → Carbon dioxide + UMP  (cytosol)
   Genes: 1221258.3.2780_14.peg
   Rhea 11599; KEGG R00965; MetaNetX MNXR102190

8. dihydroorotic acid (menaquinone-8) (DHORD5), EC 1.3.5.2
   (S)-dihydroorotate + Menaquinone 8 → Menaquinol 8 + Orotate  (cytosol)
   Genes: 1221258.3.3611_7.peg
   MetaNetX MNXR26702

9. yUMP synthetase (YUMPS), EC 4.2.1.70
   alpha-D-Ribose 5-phosphate + uracil ⇌ Water + Pseudouridine 5-phosphate  (cytosol)
   Genes: (B754_RS0114820 and (B754_RS0101885 or B754_RS0116540)) or (B754_RS0107190 and B754_RS0118925 and unknown genes and B754_RS0119065 and (B754_RS0113360 or B754_RS0116430))
   MetaNetX MNXR70083

Genes: 1221258.3.2992_5.peg, 1221258.3.885_4.peg, 1221258.3.886_1.peg, 1221258.3.3429_19.peg, 1221258.3.3611_7.peg, 1221258.3.2993_6.peg, 1221258.3.983_6.peg, 1221258.3.2780_14.peg, 1221258.3.2150_13.peg, B754_RS0114820, B754_RS0101885, B754_RS0116540, B754_RS0107190, B754_RS0118925, B754_RS0119065, B754_RS0113360, B754_RS0116430